Citric Acid Cycle in an organism or community that the file does not name
Subsystem of SRR9205717.asm1 (Gibbons-Lab/2021_microbiome_course_data), a genome-scale metabolic model of an organism or community that the file does not name. It holds 16 reactions and 20 genes.
The model file names no subsystems; reactions are grouped by the subsystem or pathway that their identifiers have in BiGG, VMH, KEGG or MetaCyc, so a group may be only a fragment of its pathway.

1. Oxoglutarate dehydrogenase (dihydrolipoamide S-succinyltransferase), EC 2.3.1.61
   CoA + S Succinyldihydrolipoamide → Dihydrolipoamide + Succinyl-CoA  (cytosol)
   Genes: k141_34_31

2. Succinyl-CoA synthetase (ADP-forming), EC 6.2.1.5
   ATP + CoA + Succinate ⇌ ADP + Phosphate + Succinyl-CoA  (cytosol)
   Genes: k141_119_93 or (k141_113_149 and k141_113_150)

3. FRD, EC 1.3.5.1
   FADH2 + Fumarate → FAD + Succinate  (cytosol)
   Genes: k141_119_88

4. Fumarate reductase
   Fumarate + Menaquinol 8 → Menaquinone 8 + Succinate  (cytosol)
   Genes: k141_119_88

5. Fumarate reductase, EC 1.3.99.1
   2-Demethylmenaquinol 8 + Fumarate → 2-Demethylmenaquinone 8 + Succinate  (cytosol)
   Genes: k141_119_88

6. Fumarase, EC 4.2.1.2
   Fumarate + H2O ⇌ L-Malate  (cytosol)
   Genes: k141_101_82 or k141_8_467

7. Malate dehydrogenase, EC 1.1.1.299, 1.1.1.37
   L-Malate + NAD+ ⇌ H+ + NADH + Oxaloacetate  (cytosol)
   Genes: k141_95_82

8. Citrate synthase, EC 2.3.3.1, 2.3.3.16, 2.3.3.3
   Acetyl-CoA + H2O + Oxaloacetate → Citrate + CoA + H+  (cytosol)
   Genes: k141_40_135

9. Aconitate hydratase, EC 4.2.1.3
   Citrate ⇌ Isocitrate  (cytosol)
   Genes: k141_40_137 or (k141_99_3 and k141_99_4)

10. Aconitase (half-reaction B, Isocitrate hydro-lyase), EC 4.2.1.3
   Cis-Aconitate + H2O ⇌ Isocitrate  (cytosol)
   Genes: k141_40_137

11. Isocitrate dehydrogenase (NADP), EC 1.1.1.42
   Isocitrate + NADP+ ⇌ 2-Oxoglutarate + CO2 + NADPH  (cytosol)
   Genes: k141_40_136

12. 2-Oxogluterate dehydrogenase, EC 1.2.1.52, 1.2.4.2, 1.8.1.4, 2.3.1.61
   2-Oxoglutarate + CoA + NAD+ → CO2 + NADH + Succinyl-CoA  (cytosol)
   Genes: k141_109_43 or k141_119_90 or (k141_119_90 and k141_34_31)

13. MNXR84838
   2-Oxoglutarate + CoA + 2 Oxidized ferredoxin → CO2 + 2 Reduced ferredoxin + H+ + Succinyl-CoA  (cytosol)
   Genes: k141_8_326 and k141_8_327

14. 2 oxoglutarate decarboxylase, EC 4.1.1.71
   2-Oxoglutarate + H+ → CO2 + Succinic semialdehyde  (cytosol)
   Genes: k141_104_38 or k141_12_13

15. Aconitase (half-reaction A, Citrate hydro-lyase), EC 4.2.1.3
   Citrate ⇌ Cis-Aconitate + H2O  (cytosol)
   Genes: k141_40_137

16. Succinate dehydrogenase, EC 1.3.5.1
   FADH2 + Fumarate → FAD + Succinate  (cytosol)
   Genes: k141_119_88 or k141_8_178

Genes: k141_40_137, k141_99_3, k141_99_4, k141_109_43, k141_119_90, k141_34_31, k141_40_135, k141_119_88, k141_101_82, k141_8_467, k141_40_136, k141_8_326, k141_8_327, k141_95_82, k141_104_38, k141_12_13, k141_8_178, k141_119_93, k141_113_149, k141_113_150